10-cis-heptadecenoyl-CoA degradation (yeast) in an organism or community that the file does not name
Subsystem of agita_genomic (mishakula-group/Dechloromonas_agitata_GSM), a genome-scale metabolic model of an organism or community that the file does not name. It holds 29 reactions and 3 genes.

1. 3-cis-Dodecenoyl-CoA delta3-cis-delta2-trans-isomerase (rxn02869_c0), EC 5.3.3.8
   (3Z)-Dodecenoyl-CoA ⇌ H+-c0 + (2E)-Dodecenoyl-CoA-c0  (cytosol)
   Genes: NZ_KI912532_1_2270378_2272243
   KEGG R04100; MetaNetX MNXR108657

2. rxn03796 (rxn03796_c0), EC 2.3.1.16
   CoA-c0 + Benzoyl acetyl-CoA ⇌ H+-c0 + Acetyl-CoA-c0 + Benzoyl-CoA-c0  (cytosol)
   Genes: NZ_KI912532_1_2268105_2269373
   KEGG R05506; MetaNetX MNXR109642

3. acetyl-CoA:propanoyl-CoA 2-C-acetyltransferase (ACACT10m), EC 2.3.1.16
   Acetyl-CoA-c0 + Propionyl-CoA-c0 ⇌ CoA-c0 + 2-Methylacetoacetyl-CoA-c0  (cytosol)
   Genes: NZ_KI912532_1_2268105_2269373
   KEGG R00927; MetaNetX MNXR95195

4. Succinyl-CoA:acetyl-CoA C-acyltransferase (3OXCOAT), EC 2.3.1.16
   CoA-c0 + 3-Oxoadipyl-CoA-c0 → Acetyl-CoA-c0 + Succinyl-CoA-c0  (cytosol)
   Genes: NZ_KI912532_1_2268105_2269373
   KEGG R00829; MetaNetX MNXR94967

5. butanoyl-CoA:acetyl-CoA C-butanoyltransferase (ACACT2), EC 2.3.1.16
   Acetyl-CoA-c0 + Butyryl-CoA-c0 ⇌ CoA-c0 + 3-Oxohexanoyl-CoA-c0  (cytosol)
   Genes: NZ_KI912532_1_2268105_2269373
   KEGG R01177; MetaNetX MNXR95196

6. Octanoyl-CoA:acetyl-CoA C-acyltransferase (ACACT4m), EC 2.3.1.16
   Acetyl-CoA-c0 + Octanoyl-CoA-c0 ⇌ CoA-c0 + 3-Oxodecanoyl-CoA-c0  (cytosol)
   Genes: NZ_KI912532_1_2268105_2269373
   KEGG R03778; MetaNetX MNXR95198

7. myristoyl-CoA:acetylCoA C-myristoyltransferase (ACACT7m), EC 2.3.1.16
   Acetyl-CoA-c0 + Myristoyl-CoA-c0 ⇌ CoA-c0 + 3-Oxopalmitoyl-CoA-c0  (cytosol)
   Genes: NZ_KI912532_1_2268105_2269373
   KEGG R03991; MetaNetX MNXR95203

8. Decanoyl-CoA:acetyl-CoA C-acyltransferase (ACACT5r_1), EC 2.3.1.16
   Acetyl-CoA-c0 + Decanoyl-CoA-c0 ⇌ CoA-c0 + 3-Oxododecanoyl-CoA-c0  (cytosol)
   Genes: NZ_KI912532_1_2268105_2269373
   KEGG R04742; MetaNetX MNXR95200

9. Hexanoyl-CoA:acetyl-CoA C-acyltransferase (rxn03248_c0), EC 2.3.1.16
   Acetyl-CoA-c0 + Hexanoyl-CoA ⇌ CoA-c0 + 3-Oxooctanoyl-CoA-c0  (cytosol)
   Genes: NZ_KI912532_1_2268105_2269373
   KEGG R04747; MetaNetX MNXR109092

10. acetyl-CoA C-acyltransferase, putative / 3-ketoacyl-CoA thiolase, putative (rxn03288_c0), EC 2.3.1.16
   CoA-c0 + 3alpha,7alpha-Dihydroxy-5beta-24-oxocholestanoyl-CoA → Propionyl-CoA-c0 + Chenodeoxyglycocholoyl-CoA  (cytosol)
   Genes: NZ_KI912532_1_2268105_2269373

11. Acyl-CoA:acetyl-CoA C-acyltransferase (KATp), EC 2.3.1.16
   Acetyl-CoA-c0 + Acyl-CoA-c0 ⇌ CoA-c0 + 3-Oxoacyl-CoA-c0  (cytosol)
   Genes: NZ_KI912532_1_2268105_2269373
   KEGG R00391; MetaNetX MNXR100928

12. Lauroyl-CoA:acetyl-CoA C-acyltransferase (ACACT6m), EC 2.3.1.16
   Acetyl-CoA-c0 + Lauroyl-CoA-c0 ⇌ CoA-c0 + 3-Oxotetradecanoyl-CoA-c0  (cytosol)
   Genes: NZ_KI912532_1_2268105_2269373
   KEGG R03858; MetaNetX MNXR95201

13. rxn07681 (rxn07681_c0), EC 2.3.1.16
   Acetyl-CoA-c0 + OPC6-CoA ⇌ CoA-c0 + 3-Oxo-OPC8-CoA  (cytosol)
   Genes: NZ_KI912532_1_2268105_2269373
   KEGG R07891; MetaNetX MNXR111474

14. rxn07685 (rxn07685_c0), EC 2.3.1.16
   Acetyl-CoA-c0 + OPC4-CoA ⇌ CoA-c0 + 3-Oxo-OPC6-CoA  (cytosol)
   Genes: NZ_KI912532_1_2268105_2269373
   KEGG R07895; MetaNetX MNXR111478

15. rxn07689 (rxn07689_c0), EC 2.3.1.16
   Acetyl-CoA-c0 + (+)-7-Isojasmonic acid CoA ⇌ CoA-c0 + 3-Oxo-OPC4-CoA  (cytosol)
   Genes: NZ_KI912532_1_2268105_2269373
   KEGG R07899; MetaNetX MNXR111482

16. rxn07727 (rxn07727_c0), EC 2.3.1.16
   Acetyl-CoA-c0 + (4Z,7Z,10Z,13Z,16Z,19Z)-Docosahexaenoyl-CoA ⇌ CoA-c0 + (6Z,9Z,12Z,15Z,18Z,21Z)-3-Oxotetracosahexa-6,9,12,15,18,21-enoyl-CoA  (cytosol)
   Genes: NZ_KI912532_1_2268105_2269373
   KEGG R07937; MetaNetX MNXR111520

17. rxn07743 (rxn07743_c0), EC 2.3.1.16
   Acetyl-CoA-c0 + (4Z,7Z,10Z,13Z,16Z)-Docosapentaenoyl-CoA ⇌ CoA-c0 + (6Z,9Z,12Z,15Z,18Z)-3-Oxotetracosapenta-6,9,12,15,18-enoyl-CoA  (cytosol)
   Genes: NZ_KI912532_1_2268105_2269373
   KEGG R07953; MetaNetX MNXR111536

18. 7-methyl-3-oxo-6-octenoyl-CoA:acetyl-CoA C-acyltransferase (rxn07880_c0), EC 2.3.1.16
   CoA-c0 + 7-Methyl-3-oxo-6-octenoyl-CoA ⇌ Acetyl-CoA-c0 + 5-Methylhex-4-enoyl-CoA  (cytosol)
   Genes: NZ_KI912532_1_2268105_2269373
   KEGG R08091; MetaNetX MNXR111670

19. 3-methylcrotonyl-CoA:acetyl-CoA C-acyltransferase (rxn07884_c0), EC 2.3.1.16
   CoA-c0 + 5-Methyl-3-oxo-4-hexenoyl-CoA ⇌ H+-c0 + Acetyl-CoA-c0 + Dimethylacryloyl-CoA-c0  (cytosol)
   Genes: NZ_KI912532_1_2268105_2269373
   KEGG R08095; MetaNetX MNXR111674

20. acyl-CoA oxidase (octadecanoyl-CoA), peroxisomal (rxn09475_c0), EC 1.3.3.6
   H+-c0 + O2-c0 + strcoa-c0 → H2O2-c0 + (2E)-Octadecenoyl-CoA-c0  (cytosol)
   Genes: NZ_KI912532_1_343137_344297

21. 3-ketoacyl-CoA thiolase (rxn08767_c0), EC 2.3.1.16
   CoA-c0 + 3-Oxostearoyl-CoA-c0 → H+-c0 + Acetyl-CoA-c0 + Palmitoyl-CoA-c0  (cytosol)
   Genes: NZ_KI912532_1_2268105_2269373

22. acyl-CoA oxidase (hexadecanoyl-CoA), peroxisomal (rxn09476_c0), EC 1.3.3.6
   O2-c0 + Palmitoyl-CoA-c0 → H2O2-c0 + (2E)-Hexadecenoyl-CoA-c0  (cytosol)
   Genes: NZ_KI912532_1_343137_344297

23. cis,cis-3,6-Dodecadienoyl-CoA delta3-cis-delta2-trans-isomerase (rxn03254_c0), EC 5.3.3.8
   cis,cis-3,6-Dodecadienoyl-CoA ⇌ trans,cis-Lauro-2,6-dienoyl-CoA  (cytosol)
   Genes: NZ_KI912532_1_2270378_2272243
   KEGG R04756; MetaNetX MNXR109096

24. hexadecenoyl-coa cis-trans isomerization (rxn08706_c0), EC 5.3.3.8
   Hexadecenoyl-CoA → H+-c0 + (2E)-Hexadecenoyl-CoA-c0  (cytosol)
   Genes: NZ_KI912532_1_2270378_2272243

25. Octadecenoyl-coa cis-trans isomerization (rxn09038_c0), EC 5.3.3.8
   Octadecenoyl-CoA → (2E)-Octadecenoyl-CoA-c0  (cytosol)
   Genes: NZ_KI912532_1_2270378_2272243

26. tetradecenoyl-coa cis-trans isomerization (rxn09288_c0), EC 5.3.3.8
   Tetradecenoyl-CoA → H+-c0 + (2E)-Tetradecenoyl-CoA-c0  (cytosol)
   Genes: NZ_KI912532_1_2270378_2272243

27. acyl-CoA oxidase (rxn09477_c0), EC 1.3.3.6
   O2-c0 + Myristoyl-CoA-c0 → H2O2-c0 + (2E)-Tetradecenoyl-CoA-c0  (cytosol)
   Genes: NZ_KI912532_1_343137_344297

28. acyl-CoA oxidase (dodecanoyl-CoA), peroxisomal (rxn09478_c0), EC 1.3.3.6
   O2-c0 + Lauroyl-CoA-c0 → H2O2-c0 + (2E)-Dodecenoyl-CoA-c0  (cytosol)
   Genes: NZ_KI912532_1_343137_344297

29. acyl-CoA oxidase (decanoyl-CoA), peroxisomal (rxn09479_c0), EC 1.3.3.6
   O2-c0 + Decanoyl-CoA-c0 → H2O2-c0 + (2E)-Decenoyl-CoA-c0  (cytosol)
   Genes: NZ_KI912532_1_343137_344297